One subsystem of ecMouseGEM (ecModels, model), a genome-scale metabolic model of an organism that the file does not name: 109 reactions and 21 genes.

- H+ [endoplasmic reticulum] + NADPH [endoplasmic reticulum] + O2 [endoplasmic reticulum] + pregnenolone [endoplasmic reticulum] + 2.1701e-06 prot_P27786 [cytosol] → 17alpha-hydroxypregnenolone [endoplasmic reticulum] + H2O [endoplasmic reticulum] + NADP+ [endoplasmic reticulum]. (No1), encoded by Cyp17a1.
- 17alpha-hydroxypregnenolone + NADPH + O2 → pmet_MA-R01960 in the endoplasmic reticulum. (arm), encoded by Bco2 or Cyp17a1.
- 0.052411 prot_Q99NF1 [cytosol] + pmet_MA-R01960 [endoplasmic reticulum] → acetate [endoplasmic reticulum] + dehydroepiandrosterone [endoplasmic reticulum] + H2O [endoplasmic reticulum] + NADP+ [endoplasmic reticulum]. (No1), encoded by Bco2.
- acetate + dehydroepiandrosterone + H2O + NADP+ → pmet_MA-R01960_REV in the endoplasmic reticulum. (reversible) (arm), encoded by Bco2 or Cyp17a1.
- 0.052411 prot_Q99NF1 [cytosol] + pmet_MA-R01960_REV [endoplasmic reticulum] → 17alpha-hydroxypregnenolone [endoplasmic reticulum] + NADPH [endoplasmic reticulum] + O2 [endoplasmic reticulum]. (reversible) (No1), encoded by Bco2.
- 2.1701e-06 prot_P27786 [cytosol] + pmet_MA-R01960_REV [endoplasmic reticulum] → 17alpha-hydroxypregnenolone [endoplasmic reticulum] + NADPH [endoplasmic reticulum] + O2 [endoplasmic reticulum]. (reversible) (No2), encoded by Cyp17a1.
- dehydroepiandrosterone + NAD+ → pmet_MA-R01968 in the endoplasmic reticulum. (arm), encoded by Hsd3b1 or Hsd3b6.
- 5.6805e-08 prot_P24815 [cytosol] + pmet_MA-R01968 [endoplasmic reticulum] → 5-androstene-3,17-dione [endoplasmic reticulum] + H+ [endoplasmic reticulum] + NADH [endoplasmic reticulum]. (No1), encoded by Hsd3b1.
- 5-androstene-3,17-dione + H+ + NAD+ → pmet_MA-R01971 in the endoplasmic reticulum. (arm), encoded by Hsd3b1 or Hsd3b6.
- 0.0023148 prot_P24815 [cytosol] + pmet_MA-R01971 [endoplasmic reticulum] → 4-androstene-3,17-dione [endoplasmic reticulum] + NADH [endoplasmic reticulum]. (No1), encoded by Hsd3b1.
- 4-androstene-3,17-dione + H+ + NADPH → pmet_MA-R01974 in the endoplasmic reticulum. (arm), encoded by Akr1c6 or H2-Ke6 or Hsd17b1 or Hsd17b11 or Hsd17b12 or Hsd17b2 or Hsd17b3 or Hsd17b6 or Hsd17b7.
- 8.1699e-06 prot_P70694 [cytosol] + pmet_MA-R01974 [endoplasmic reticulum] → NADP+ [endoplasmic reticulum] + testosterone [endoplasmic reticulum]. (No1), encoded by Akr1c6.
- H+ + NADPH + testosterone → pmet_MA-R01977 in the endoplasmic reticulum. (arm), encoded by Srd5a1 or Srd5a2 or Srd5a3.
- 0.0017361 prot_Q68FF9 [cytosol] + pmet_MA-R01977 [endoplasmic reticulum] → 5-alpha-dihydrotestosterone [endoplasmic reticulum] + NADP+ [endoplasmic reticulum]. (No1), encoded by Srd5a1.
- 5-alpha-dihydrotestosterone + NADH → pmet_MA-R02024 in the endoplasmic reticulum. (arm), encoded by Hsd3b1 or Hsd3b6.
- 0.00016835 prot_P24815 [cytosol] + pmet_MA-R02024 [endoplasmic reticulum] → androstenediol [endoplasmic reticulum] + H+ [endoplasmic reticulum] + NAD+ [endoplasmic reticulum]. (No1), encoded by Hsd3b1.
- androstenediol + H+ + NAD+ → pmet_MA-R02024_REV in the endoplasmic reticulum. (reversible) (arm), encoded by Hsd3b1 or Hsd3b6.
- 0.0023148 prot_P24815 [cytosol] + pmet_MA-R02024_REV [endoplasmic reticulum] → 5-alpha-dihydrotestosterone [endoplasmic reticulum] + NADH [endoplasmic reticulum]. (reversible) (No1), encoded by Hsd3b1.
- 5-alpha-dihydrotestosterone [endoplasmic reticulum] + H+ [endoplasmic reticulum] + sulfate [endoplasmic reticulum] + 4.2867e-05 prot_P50427 [cytosol] → H2O [endoplasmic reticulum] + 5alpha-dihydrotestosterone-sulfate [endoplasmic reticulum]. Steryl-Sulfatase (No1), encoded by Sts.
- H2O [endoplasmic reticulum] + 5alpha-dihydrotestosterone-sulfate [endoplasmic reticulum] + 4.2867e-05 prot_P50427 [cytosol] → 5-alpha-dihydrotestosterone [endoplasmic reticulum] + H+ [endoplasmic reticulum] + sulfate [endoplasmic reticulum]. Steryl-Sulfatase (reversible) (No1), encoded by Sts.
- androsterone [endoplasmic reticulum] + H+ [endoplasmic reticulum] + sulfate [endoplasmic reticulum] + 4.2867e-05 prot_P50427 [cytosol] → H2O [endoplasmic reticulum] + androsterone sulfate [endoplasmic reticulum]. Steryl-Sulfatase (No1), encoded by Sts.
- H2O [endoplasmic reticulum] + androsterone sulfate [endoplasmic reticulum] + 4.2867e-05 prot_P50427 [cytosol] → androsterone [endoplasmic reticulum] + H+ [endoplasmic reticulum] + sulfate [endoplasmic reticulum]. Steryl-Sulfatase (reversible) (No1), encoded by Sts.
- 0.0023148 prot_O35469 [cytosol] + pmet_MA-R02024_REV [endoplasmic reticulum] → 5-alpha-dihydrotestosterone [endoplasmic reticulum] + NADH [endoplasmic reticulum]. (reversible) (No2), encoded by Hsd3b6.
- 0.00016835 prot_O35469 [cytosol] + pmet_MA-R02024 [endoplasmic reticulum] → androstenediol [endoplasmic reticulum] + H+ [endoplasmic reticulum] + NAD+ [endoplasmic reticulum]. (No2), encoded by Hsd3b6.
- 0.0017361 prot_Q99N99 [cytosol] + pmet_MA-R01977 [endoplasmic reticulum] → 5-alpha-dihydrotestosterone [endoplasmic reticulum] + NADP+ [endoplasmic reticulum]. (No2), encoded by Srd5a2.
- 0.0017361 prot_Q9WUP4 [cytosol] + pmet_MA-R01977 [endoplasmic reticulum] → 5-alpha-dihydrotestosterone [endoplasmic reticulum] + NADP+ [endoplasmic reticulum]. (No3), encoded by Srd5a3.
- 6.6138e-05 prot_P50171 [cytosol] + pmet_MA-R01974 [endoplasmic reticulum] → NADP+ [endoplasmic reticulum] + testosterone [endoplasmic reticulum]. (No2), encoded by H2-Ke6.
- 6.6138e-05 prot_P51656 [cytosol] + pmet_MA-R01974 [endoplasmic reticulum] → NADP+ [endoplasmic reticulum] + testosterone [endoplasmic reticulum]. (No3), encoded by Hsd17b1.
- 6.6138e-05 prot_Q9EQ06 [cytosol] + pmet_MA-R01974 [endoplasmic reticulum] → NADP+ [endoplasmic reticulum] + testosterone [endoplasmic reticulum]. (No4), encoded by Hsd17b11.
- 6.6138e-05 prot_O70503 [cytosol] + pmet_MA-R01974 [endoplasmic reticulum] → NADP+ [endoplasmic reticulum] + testosterone [endoplasmic reticulum]. (No5), encoded by Hsd17b12.
- 6.6138e-05 prot_P51658 [cytosol] + pmet_MA-R01974 [endoplasmic reticulum] → NADP+ [endoplasmic reticulum] + testosterone [endoplasmic reticulum]. (No6), encoded by Hsd17b2.
- 6.6138e-05 prot_P70385 [cytosol] + pmet_MA-R01974 [endoplasmic reticulum] → NADP+ [endoplasmic reticulum] + testosterone [endoplasmic reticulum]. (No7), encoded by Hsd17b3.
- 6.6138e-05 prot_Q9R092 [cytosol] + pmet_MA-R01974 [endoplasmic reticulum] → NADP+ [endoplasmic reticulum] + testosterone [endoplasmic reticulum]. (No8), encoded by Hsd17b6.
- 0.00038052 prot_O88736 [cytosol] + pmet_MA-R01974 [endoplasmic reticulum] → NADP+ [endoplasmic reticulum] + testosterone [endoplasmic reticulum]. (No9), encoded by Hsd17b7.
- 4-androstene-3,17-dione + H+ + NADPH → pmet_MA-R02015 in the endoplasmic reticulum. (arm), encoded by Srd5a1 or Srd5a2 or Srd5a3.
- 0.0017361 prot_Q68FF9 [cytosol] + pmet_MA-R02015 [endoplasmic reticulum] → 5alpha-androstane-3,17-dione [endoplasmic reticulum] + NADP+ [endoplasmic reticulum]. (No1), encoded by Srd5a1.
- 5alpha-androstane-3,17-dione [endoplasmic reticulum] + H+ [endoplasmic reticulum] + NADH [endoplasmic reticulum] + 6.7751e-06 prot_P70694 [cytosol] → androsterone [endoplasmic reticulum] + NAD+ [endoplasmic reticulum]. (No1), encoded by Akr1c6.
- 5alpha-androstane-3,17-dione [endoplasmic reticulum] + H+ [endoplasmic reticulum] + NADPH [endoplasmic reticulum] + 8.1699e-06 prot_P70694 [cytosol] → androsterone [endoplasmic reticulum] + NADP+ [endoplasmic reticulum]. (No1), encoded by Akr1c6.
- 5alpha-androstane-3,17-dione + NADP+ → pmet_MA-R02015_REV in the endoplasmic reticulum. (reversible) (arm), encoded by Srd5a1 or Srd5a2 or Srd5a3.
- 0.0011111 prot_Q68FF9 [cytosol] + pmet_MA-R02015_REV [endoplasmic reticulum] → 4-androstene-3,17-dione [endoplasmic reticulum] + H+ [endoplasmic reticulum] + NADPH [endoplasmic reticulum]. (reversible) (No1), encoded by Srd5a1.
- 0.0011111 prot_Q99N99 [cytosol] + pmet_MA-R02015_REV [endoplasmic reticulum] → 4-androstene-3,17-dione [endoplasmic reticulum] + H+ [endoplasmic reticulum] + NADPH [endoplasmic reticulum]. (reversible) (No2), encoded by Srd5a2.
- 0.0011111 prot_Q9WUP4 [cytosol] + pmet_MA-R02015_REV [endoplasmic reticulum] → 4-androstene-3,17-dione [endoplasmic reticulum] + H+ [endoplasmic reticulum] + NADPH [endoplasmic reticulum]. (reversible) (No3), encoded by Srd5a3.
- 0.0017361 prot_Q99N99 [cytosol] + pmet_MA-R02015 [endoplasmic reticulum] → 5alpha-androstane-3,17-dione [endoplasmic reticulum] + NADP+ [endoplasmic reticulum]. (No2), encoded by Srd5a2.
- 0.0017361 prot_Q9WUP4 [cytosol] + pmet_MA-R02015 [endoplasmic reticulum] → 5alpha-androstane-3,17-dione [endoplasmic reticulum] + NADP+ [endoplasmic reticulum]. (No3), encoded by Srd5a3.
- 0.0023148 prot_O35469 [cytosol] + pmet_MA-R01971 [endoplasmic reticulum] → 4-androstene-3,17-dione [endoplasmic reticulum] + NADH [endoplasmic reticulum]. (No2), encoded by Hsd3b6.
- 5.6805e-08 prot_O35469 [cytosol] + pmet_MA-R01968 [endoplasmic reticulum] → 5-androstene-3,17-dione [endoplasmic reticulum] + H+ [endoplasmic reticulum] + NADH [endoplasmic reticulum]. (No2), encoded by Hsd3b6.
- 2.1701e-06 prot_P27786 [cytosol] + pmet_MA-R01960 [endoplasmic reticulum] → acetate [endoplasmic reticulum] + dehydroepiandrosterone [endoplasmic reticulum] + H2O [endoplasmic reticulum] + NADP+ [endoplasmic reticulum]. (No2), encoded by Cyp17a1.
- 5-alpha-dihydrotestosterone + H+ + NADPH → 5alpha-androstane-3alpha,17beta-diol + NADP+ in the cytosol. MA-R01978 (EC 1.1.1.50), encoded by Akr1c20.
- 5alpha-androstane-3alpha,17beta-diol + NADP+ → 5-alpha-dihydrotestosterone + H+ + NADPH in the cytosol. (reversible) (EC 1.1.1.50), encoded by Akr1c20.
- 5-alpha-dihydrotestosterone + NADH → pmet_MA-R02022 in the cytosol. (arm), encoded by Hsd3b1 or Hsd3b6.
- 0.00016835 prot_P24815 + pmet_MA-R02022 → androstenediol + H+ + NAD+ in the cytosol. (No1), encoded by Hsd3b1.
- androstenediol + H+ + NAD+ → pmet_MA-R02022_REV in the cytosol. (reversible) (arm), encoded by Hsd3b1 or Hsd3b6.
- 0.0023148 prot_P24815 + pmet_MA-R02022_REV → 5-alpha-dihydrotestosterone + NADH in the cytosol. (reversible) (No1), encoded by Hsd3b1.
- 5-alpha-dihydrotestosterone + H+ + sulfate + 4.2867e-05 prot_P50427 → 5alpha-dihydrotestosterone-sulfate + H2O in the cytosol. (No1), encoded by Sts.
- 5alpha-dihydrotestosterone-sulfate + H2O + 4.2867e-05 prot_P50427 → 5-alpha-dihydrotestosterone + H+ + sulfate in the cytosol. (reversible) (No1), encoded by Sts.
- androsterone + H+ + sulfate + 4.2867e-05 prot_P50427 → androsterone sulfate + H2O in the cytosol. (reversible) (No1), encoded by Sts.
- androsterone sulfate + H2O + 4.2867e-05 prot_P50427 → androsterone + H+ + sulfate in the cytosol. (No1), encoded by Sts.
- 0.0023148 prot_O35469 + pmet_MA-R02022_REV → 5-alpha-dihydrotestosterone + NADH in the cytosol. (reversible) (No2), encoded by Hsd3b6.
- 0.00016835 prot_O35469 + pmet_MA-R02022 → androstenediol + H+ + NAD+ in the cytosol. (No2), encoded by Hsd3b6.
- H+ + NADPH + O2 + pregnenolone + 2.1701e-06 prot_P27786 → 17alpha-hydroxypregnenolone + H2O + NADP+ in the cytosol. (No1), encoded by Cyp17a1.
- 17alpha-hydroxypregnenolone + 2 H+ + 2 NADPH + O2 + 2.1701e-06 prot_P27786 → acetaldehyde + dehydroepiandrosterone + 2 H2O + 2 NADP+ in the cytosol. (No1), encoded by Cyp17a1.
- dehydroepiandrosterone + NAD+ → pmet_MA-R01967 in the cytosol. (arm), encoded by Hsd3b1 or Hsd3b6.
- 5.6805e-08 prot_P24815 + pmet_MA-R01967 → 5-androstene-3,17-dione + H+ + NADH in the cytosol. (No1), encoded by Hsd3b1.
- 5-androstene-3,17-dione + H+ + NAD+ → pmet_MA-R01970 in the cytosol. (arm), encoded by Hsd3b1 or Hsd3b6.
- 0.0023148 prot_P24815 + pmet_MA-R01970 → 4-androstene-3,17-dione + NADH in the cytosol. (No1), encoded by Hsd3b1.
- 4-androstene-3,17-dione + H+ + NADPH → pmet_MA-R01973 in the cytosol. (arm), encoded by Akr1c6 or H2-Ke6 or Hsd17b1 or Hsd17b11 or Hsd17b12 or Hsd17b2 or Hsd17b3 or Hsd17b6 or Hsd17b7.
- 8.1699e-06 prot_P70694 + pmet_MA-R01973 → NADP+ + testosterone in the cytosol. (No1), encoded by Akr1c6.
- H+ + NADPH + testosterone → pmet_MA-R01976 in the cytosol. (arm), encoded by Srd5a1 or Srd5a2 or Srd5a3.
- 0.0017361 prot_Q68FF9 + pmet_MA-R01976 → 5-alpha-dihydrotestosterone + NADP+ in the cytosol. (No1), encoded by Srd5a1.
- 0.0017361 prot_Q99N99 + pmet_MA-R01976 → 5-alpha-dihydrotestosterone + NADP+ in the cytosol. (No2), encoded by Srd5a2.
- 0.0017361 prot_Q9WUP4 + pmet_MA-R01976 → 5-alpha-dihydrotestosterone + NADP+ in the cytosol. (No3), encoded by Srd5a3.
- 6.6138e-05 prot_P50171 + pmet_MA-R01973 → NADP+ + testosterone in the cytosol. (No2), encoded by H2-Ke6.
- 6.6138e-05 prot_P51656 + pmet_MA-R01973 → NADP+ + testosterone in the cytosol. (No3), encoded by Hsd17b1.
- 6.6138e-05 prot_Q9EQ06 + pmet_MA-R01973 → NADP+ + testosterone in the cytosol. (No4), encoded by Hsd17b11.
- 6.6138e-05 prot_O70503 + pmet_MA-R01973 → NADP+ + testosterone in the cytosol. (No5), encoded by Hsd17b12.
- 6.6138e-05 prot_P51658 + pmet_MA-R01973 → NADP+ + testosterone in the cytosol. (No6), encoded by Hsd17b2.
- pmet_MA-R01973 + 6.6138e-05 prot_P70385 → NADP+ + testosterone in the cytosol. (No7), encoded by Hsd17b3.
- 6.6138e-05 prot_Q9R092 + pmet_MA-R01973 → NADP+ + testosterone in the cytosol. (No8), encoded by Hsd17b6.
- 0.00038052 prot_O88736 + pmet_MA-R01973 → NADP+ + testosterone in the cytosol. (No9), encoded by Hsd17b7.
- 4-androstene-3,17-dione + H+ + NADPH + 0.00015432 prot_Q8VCX1 → 5alpha-androstane-3,17-dione + NADP+ in the cytosol. (No1), encoded by Akr1d1.
- 5alpha-androstane-3,17-dione + H+ + NADH + 6.7751e-06 prot_P70694 → androsterone + NAD+ in the cytosol. (No1), encoded by Akr1c6.
- 5alpha-androstane-3,17-dione + H+ + NADPH + 8.1699e-06 prot_P70694 → androsterone + NADP+ in the cytosol. (No1), encoded by Akr1c6.
- 5alpha-androstane-3,17-dione + NADP+ + 0.00015432 prot_Q8VCX1 → 4-androstene-3,17-dione + H+ + NADPH in the cytosol. (reversible) (No1), encoded by Akr1d1.
- 0.0023148 prot_O35469 + pmet_MA-R01970 → 4-androstene-3,17-dione + NADH in the cytosol. (No2), encoded by Hsd3b6.
- 5.6805e-08 prot_O35469 + pmet_MA-R01967 → 5-androstene-3,17-dione + H+ + NADH in the cytosol. (No2), encoded by Hsd3b6.
- dehydroepiandrosterone + PAPS + 0.00053419 prot_P49891 → dehydroepiandrosterone sulfate + H+ + PAP in the cytosol. (No1), encoded by Sult1e1.
- 17alpha-hydroxypregnenolone + NADPH + O2 → pmet_MA-R01959 in the cytosol. (arm), encoded by Bco2 or Cyp17a1.
- pmet_MA-R01959 + 0.052411 prot_Q99NF1 → acetate + dehydroepiandrosterone + H2O + NADP+ in the cytosol. (No1), encoded by Bco2.
- 2.1701e-06 prot_P27786 + pmet_MA-R01959 → acetate + dehydroepiandrosterone + H2O + NADP+ in the cytosol. (No2), encoded by Cyp17a1.
- 17alpha-hydroxypregnenolone + PAPS + 0.00013889 prot_O35400 → 17alpha-hydroxypregnenolone sulfate + H+ + PAP in the cytosol. (No1), encoded by Sult2b1.
- 17alpha-hydroxypregnenolone sulfate + H2O + 4.2867e-05 prot_P50427 → 17alpha-hydroxypregnenolone + H+ + sulfate in the cytosol. (No1), encoded by Sts.
- 17alpha-hydroxypregnenolone + NAD+ → pmet_MA-R01982 in the cytosol. (arm), encoded by Hsd3b1 or Hsd3b6.
- 0.0023148 prot_P24815 + pmet_MA-R01982 → H+ + NADH + pregn-5-ene-3,20-dione-17-ol in the cytosol. (No1), encoded by Hsd3b1.
- pregn-5-ene-3,20-dione-17-ol → pmet_MA-R01983 in the cytosol. (arm), encoded by Hsd3b1 or Hsd3b6.
- 5.6805e-08 prot_P24815 + pmet_MA-R01983 → 17alpha-hydroxyprogesterone in the cytosol. (No1), encoded by Hsd3b1.
- 5.6805e-08 prot_O35469 + pmet_MA-R01983 → 17alpha-hydroxyprogesterone in the cytosol. (No2), encoded by Hsd3b6.
- 0.0023148 prot_O35469 + pmet_MA-R01982 → H+ + NADH + pregn-5-ene-3,20-dione-17-ol in the cytosol. (No2), encoded by Hsd3b6.
- PAPS + pregnenolone + 0.00013889 prot_O35400 → H+ + PAP + pregnenolone sulfate in the cytosol. (No1), encoded by Sult2b1.
- H2O + pregnenolone sulfate + 4.2867e-05 prot_P50427 → H+ + pregnenolone + sulfate in the cytosol. (No1), encoded by Sts.
- H+ + NAD+ + androstenediol → pmet_MA-R03400 in the mitochondria. 3Beta-Hydroxy-Delta5-Steroid Dehydrogenase (arm), encoded by Hsd3b1 or Hsd3b6.
- 0.0023148 prot_P24815 [cytosol] + pmet_MA-R03400 [mitochondria] → NADH [mitochondria] + 5-alpha-dihydrotestosterone [mitochondria]. 3Beta-Hydroxy-Delta5-Steroid Dehydrogenase (No1), encoded by Hsd3b1.
- NADH + 5-alpha-dihydrotestosterone → pmet_MA-R03400_REV in the mitochondria. 3Beta-Hydroxy-Delta5-Steroid Dehydrogenase (reversible) (arm), encoded by Hsd3b1 or Hsd3b6.
- 0.00016835 prot_P24815 [cytosol] + pmet_MA-R03400_REV [mitochondria] → H+ [mitochondria] + NAD+ [mitochondria] + androstenediol [mitochondria]. 3Beta-Hydroxy-Delta5-Steroid Dehydrogenase (reversible) (No1), encoded by Hsd3b1.
- 0.00016835 prot_O35469 [cytosol] + pmet_MA-R03400_REV [mitochondria] → H+ [mitochondria] + NAD+ [mitochondria] + androstenediol [mitochondria]. 3Beta-Hydroxy-Delta5-Steroid Dehydrogenase (reversible) (No2), encoded by Hsd3b6.
- 0.0023148 prot_O35469 [cytosol] + pmet_MA-R03400 [mitochondria] → NADH [mitochondria] + 5-alpha-dihydrotestosterone [mitochondria]. 3Beta-Hydroxy-Delta5-Steroid Dehydrogenase (No2), encoded by Hsd3b6.
- H+ [lysosome] + sulfate [lysosome] + 5-alpha-dihydrotestosterone [lysosome] + 4.2867e-05 prot_P50427 [cytosol] → H2O [lysosome] + 5alpha-dihydrotestosterone-sulfate [lysosome]. Steryl-Sulfatase (No1), encoded by Sts.
- H2O [lysosome] + 5alpha-dihydrotestosterone-sulfate [lysosome] + 4.2867e-05 prot_P50427 [cytosol] → H+ [lysosome] + sulfate [lysosome] + 5-alpha-dihydrotestosterone [lysosome]. Steryl-Sulfatase (reversible) (No1), encoded by Sts.
- H+ [lysosome] + sulfate [lysosome] + androsterone [lysosome] + 4.2867e-05 prot_P50427 [cytosol] → H2O [lysosome] + androsterone sulfate [lysosome]. Steryl-Sulfatase (No1), encoded by Sts.
- H2O [lysosome] + androsterone sulfate [lysosome] + 4.2867e-05 prot_P50427 [cytosol] → H+ [lysosome] + sulfate [lysosome] + androsterone [lysosome]. Steryl-Sulfatase (reversible) (No1), encoded by Sts.

Subsystem: Androgen metabolism